AGORA2 Acinetobacter baumannii OIFC111: Lysine metabolism
Organism: Acinetobacter baumannii OIFC111
10 reactions and 14 genes.

1. 4-hydroxy-tetrahydrodipicolinate synthase (4HTHDS)
   L-Aspartate 4-semialdehyde + Pyruvate <-> 4-hydroxy-tetrahydrodipicolinate + Water + proton  (cytosol)
   Genes: 903935.3.3210.peg or 903935.3.3635.peg

2. 4-hydroxy-tetrahydrodipicolinate reductase (4HTHDR)
   4-hydroxy-tetrahydrodipicolinate + proton + Nicotinamide adenine dinucleotide - reduced <-> Water + Nicotinamide adenine dinucleotide + 2,3,4,5-Tetrahydrodipicolinate  (cytosol)
   Genes: 903935.3.3235.peg

3. tetrahydrodipicolinate succinylase (THDPS), EC 2.3.1.117
   Water + Succinyl-CoA + 2,3,4,5-Tetrahydrodipicolinate -> Coenzyme A + N-Succinyl-2-L-amino-6-oxoheptanedioate  (cytosol)
   Genes: 903935.3.1050.peg
   MetaNetX MNXR5036

4. succinyldiaminopimelate transaminase (SDPTA), EC 2.6.1.17
   2-Oxoglutarate + N-Succinyl-LL-2,6-diaminoheptanedioate <-> L-glutamate + N-Succinyl-2-L-amino-6-oxoheptanedioate  (cytosol)
   Genes: 903935.3.1982_9.peg
   MetaNetX MNXR32377

5. Acetyl-L,L-diaminopimelate aminotransferase (ACEDIPIT), EC 2.6.1.-
   2-Oxoglutarate + N6-Acetyl-LL-2,6-diaminoheptanedioate <-> N Acetyl L 2 amino 6 oxopimelate + L-glutamate  (cytosol)
   Genes: 903935.3.1032.peg or 903935.3.504.peg
   MetaNetX MNXR36038

6. N-acetyl-L,L-diaminopimelate deacetylase (DAPDA), EC 3.5.1.47
   Water + N6-Acetyl-LL-2,6-diaminoheptanedioate <-> LL-2,6-Diaminoheptanedioate + Acetate  (cytosol)
   Genes: 903935.3.990_17.peg
   MetaNetX MNXR6536

7. diaminopimelate epimerase (DAPE), EC 5.1.1.7
   LL-2,6-Diaminoheptanedioate <-> meso-2,6-Diaminoheptanedioate  (cytosol)
   Genes: ACIN5111_RS09520
   MetaNetX MNXR1432

8. diaminopimelate decarboxylase (DAPDC), EC 4.1.1.20
   meso-2,6-Diaminoheptanedioate + proton -> Carbon dioxide + L-lysine  (cytosol)
   Genes: 903935.3.1510_21.peg or 903935.3.2483_22.peg or 903935.3.3083_22.peg
   MetaNetX MNXR1430

9. Lysine 2,3-aminomutase (EC 5.4.3.2) (LYSAM)
   L-lysine <-> (3S)-3,6-Diaminohexanoate  (cytosol)
   Genes: ACIN5111_RS10375
   MetaNetX MNXR3345

10. succinyl-diaminopimelate desuccinylase (SDPDS), EC 3.5.1.18
   Water + N-Succinyl-LL-2,6-diaminoheptanedioate -> LL-2,6-Diaminoheptanedioate + Succinate  (cytosol)
   Genes: 903935.3.1480.peg
   MetaNetX MNXR4792

Genes: 903935.3.3235.peg, 903935.3.3210.peg, 903935.3.3635.peg, 903935.3.1032.peg, 903935.3.504.peg, 903935.3.990_17.peg, 903935.3.1510_21.peg, 903935.3.2483_22.peg, 903935.3.3083_22.peg, ACIN5111_RS09520, ACIN5111_RS10375, 903935.3.1480.peg, 903935.3.1982_9.peg, 903935.3.1050.peg